One subsystem of Listeria_monocytogenes_SLCC_2378 (opencobra/cobratoolbox), a genome-scale metabolic model of Listeria monocytogenes: 24 reactions and 21 genes.

1. acetylornithine transaminase, EC 2.6.1.11
   2-Oxoglutarate + N(2)-acetyl-L-ornithine ⇌ L-glutamate(1-) + 2-acetamido-5-oxopentanoate  (cytosol)
   Genes: 879088.6.peg.1610

2. glutamate 5-kinase, EC 2.7.2.11
   ATP + L-glutamate(1-) → ADP + L-Glutamate 5-phosphate  (cytosol)
   Genes: 879088.6.peg.1280

3. Glutamate-5-semialdehyde dehydrogenase, reversible
   H+ + NADPH + L-Glutamate 5-phosphate ⇌ NADP+ + phosphate + L-Glutamate 5-semialdehyde  (cytosol)
   Genes: 879088.6.peg.1279

4. ornithine transacetylase, EC 2.3.1.35
   L-glutamate(1-) + N(2)-acetyl-L-ornithine ⇌ N-acetyl-L-glutamate(2-) + Ornithine  (cytosol)
   Genes: 879088.6.peg.1612 or 879088.6.peg.1641 or 879088.6.peg.288

5. acetylglutamate kinase, EC 2.7.2.8
   ATP + N-acetyl-L-glutamate(2-) → N-acetyl-L-gamma-glutamyl phosphate(3-) + ADP  (cytosol)
   Genes: 879088.6.peg.1611

6. Adenosylmethionine decarboxylase
   H+ + S-Adenosyl-L-methionine ⇌ CO2 + S-Adenosylmethioninamine  (cytosol)

7. amidase, EC 3.5.1.4
   H2O + 4-Guanidinobutanamide → Ammonium + 4-Guanidinobutanoate  (cytosol)
   Genes: 879088.6.peg.306

8. amidase, EC 3.5.1.11, 3.5.1.4
   H2O + 2-Phenylacetamide → Ammonium + phenylacetate  (cytosol)
   Genes: 879088.6.peg.306

9. amidase, EC 3.5.1.4
   H2O + Acetamide → acetate + Ammonium  (cytosol)
   Genes: 879088.6.peg.306

10. amidase, EC 3.5.1.4
   H2O + Acrylamide → Ammonium + acrylate  (cytosol)
   Genes: 879088.6.peg.306

11. Arginine deiminase
   H2O + L-argininium(1+) → Ammonium + L-citrulline  (cytosol)
   Genes: 879088.6.peg.53

12. arginine decarboxylase, EC 4.1.1.19
   H+ + L-argininium(1+) → CO2 + agmatinium(2+)  (cytosol)
   Genes: 879088.6.peg.2708

13. Agmantine deiminase
   H2O + agmatinium(2+) → Ammonium + N-Carbamoylputrescine  (cytosol)
   Genes: 879088.6.peg.48 or 879088.6.peg.50

14. agmatinase, EC 3.5.3.11
   H2O + agmatinium(2+) → Putrescine + Urea  (cytosol)

15. Carbamate kinase
   CO2 + ATP + Ammonium → 2 H+ + ADP + Carbamoyl phosphate  (cytosol)
   Genes: 879088.6.peg.49

16. N-acetylornithine carbamoyltransferase
   Carbamoyl phosphate + N(2)-acetyl-L-ornithine → phosphate + N-Acetyl-L-citrulline  (cytosol)
   Genes: 879088.6.peg.1609

17. L-erythro-4-Hydroxyglutamate:2-oxoglutarate aminotransferase, EC 2.6.1.23
   2-Oxoglutarate + erythro-4-hydroxy-L-glutamate(1-) → L-glutamate(1-) + 4-hydroxy-2-oxoglutarate(2-)  (cytosol)
   Genes: 879088.6.peg.1922 or 879088.6.peg.2377 or 879088.6.peg.2322

18. L-hydroxyproline oxidase (NAD), reversible
   2 H+ + NADH + L-1-Pyrroline-3-hydroxy-5-carboxylate ⇌ NAD+ + trans-4-hydroxy-L-proline  (cytosol)
   Genes: 879088.6.peg.1408

19. L-hydroxyproline oxidase (NADP), reversible
   2 H+ + NADPH + L-1-Pyrroline-3-hydroxy-5-carboxylate ⇌ NADP+ + trans-4-hydroxy-L-proline  (cytosol)
   Genes: 879088.6.peg.1408

20. methylthioadenosine nucleosidase, EC 3.2.2.16, 3.2.2.9
   H2O + 5-Methylthioadenosine → Adenine + 5-Methylthio-D-ribose  (cytosol)
   Genes: 879088.6.peg.1516 and 879088.6.peg.1516

21. L-ProlineNADP+ 5-oxidoreductase
   NADP+ + L-proline ⇌ 2 H+ + NADPH + 1-Pyrroline-5-carboxylate  (cytosol)
   Genes: 879088.6.peg.1408 or 879088.6.peg.411

22. L-ProlineNAD+ 5-oxidoreductase, EC 1.5.1.2, 1.5.99.8
   NAD+ + L-proline → 2 H+ + NADH + 1-Pyrroline-5-carboxylate  (cytosol)
   Genes: 879088.6.peg.1408 or 879088.6.peg.411

23. Spermidine acetyltransferase, EC 2.3.1.57
   Acetyl-CoA + Spermidine → H+ + CoA + N(1)-acetylspermidinium(2+)  (cytosol)
   Genes: 879088.6.peg.9

24. Spermidine acetyltransferase (N8), EC 2.3.1.57, 2.6.1.29
   Acetyl-CoA + Spermidine → H+ + CoA + N(8)-acetylspermidinium(2+)  (cytosol)
   Genes: 879088.6.peg.9

Genes: 879088.6.peg.1611, 879088.6.peg.1609, 879088.6.peg.1610, 879088.6.peg.48, 879088.6.peg.50, 879088.6.peg.306, 879088.6.peg.53, 879088.6.peg.2708, 879088.6.peg.49, 879088.6.peg.1922, 879088.6.peg.2377, 879088.6.peg.2322, 879088.6.peg.1279, 879088.6.peg.1280, 879088.6.peg.1408, 879088.6.peg.1516, 879088.6.peg.1612, 879088.6.peg.1641, 879088.6.peg.288, 879088.6.peg.411, 879088.6.peg.9

Subsystem: Arginine and Proline Metabolism